NT5037 (franciscozorrilla/melanie_screen_GEMs): Histidine metabolism
Organism: an organism or community that the file does not name
12 reactions and 13 genes.
The model file names no subsystems; reactions are grouped by the subsystem or pathway that their identifiers have in BiGG, VMH, KEGG or MetaCyc, so a group may be only a fragment of its pathway.

reaction | equation | compartment | EC | gene rule | PMID
Allantoate amidinohydrolase  reversible | Allantoate + H2O <-> (-)-Ureidoglycolate + Urea | cytosol | 3.5.3.4 | - | -
N-Formyl-L-glutamate amidohydrolase | H2O + N-Formyl-L-glutamate -> Formate + L-Glutamate + 2 H+ | cytosol | 3.5.1.68 | NC_014376_1_3108 | -
Histidinol-phosphate transaminase | L-Glutamate + 3-(Imidazol-4-yl)-2-oxopropyl phosphate -> 2-Oxoglutarate + L-Histidinol phosphate | cytosol | 2.6.1.9 | NC_014376_1_1254 | -
Histidinol-phosphatase | H2O + L-Histidinol phosphate -> L-Histidinol + Phosphate | cytosol | 3.1.3.15 | NC_014376_1_467 or NC_014376_1_827 | -
Histidinol dehydrogenase | H2O + L-Histidinol + 2 NAD+ -> 3 H+ + L-Histidine + 2 NADH | cytosol | 1.1.1.23 | NC_014376_1_1959 | -
Phosphoribosylpyrophosphate synthetase | ATP + Alpha-D-Ribose 5-phosphate <-> AMP + H+ + 5-Phospho-alpha-D-ribose 1-diphosphate | cytosol | 2.7.6.1 | NC_014376_1_116 or NC_014376_1_2079 | -
ATP phosphoribosyltransferase | ATP + 5-Phospho-alpha-D-ribose 1-diphosphate -> Diphosphate + 1-(5-Phosphoribosyl)-ATP | cytosol | 2.4.2.17 | NC_014376_1_1958 | -
Phosphoribosyl-ATP pyrophosphatase | H2O + 1-(5-Phosphoribosyl)-ATP -> H+ + Diphosphate + 1-(5-Phosphoribosyl)-AMP | cytosol | 3.6.1.31 | NC_014376_1_1962 | -
Phosphoribosyl-AMP cyclohydrolase | H2O + 1-(5-Phosphoribosyl)-AMP -> 1-(5-Phosphoribosyl)-5-[(5-phosphoribosylamino)methylideneamino]imidazole-4-carboxamide | cytosol | 3.5.4.19 | NC_014376_1_1962 | -
1-(5-phosphoribosyl)-5-[(5-phosphoribosylamino)methylideneamino)imidazole-4-carboxamide isomerase | 1-(5-Phosphoribosyl)-5-[(5-phosphoribosylamino)methylideneamino]imidazole-4-carboxamide <-> 5-[(5-phospho-1-deoxyribulos-1-ylamino)methylideneamino]-1-(5-phosphoribosyl)imidazole-4-carboxamide | cytosol | 5.3.1.16 | NC_014376_1_1961 | -
Imidazole-glycerol-3-phosphate synthase | L-Glutamine + 5-[(5-phospho-1-deoxyribulos-1-ylamino)methylideneamino]-1-(5-phosphoribosyl)imidazole-4-carboxamide -> 5-Amino-1-(5-Phospho-D-ribosyl)imidazole-4-carboxamide + D-erythro-1-(Imidazol-4-yl)glycerol 3-phosphate + L-Glutamate + H+ | cytosol | 4.1.3.- | NC_014376_1_3332 or NC_014376_1_3333 or (NC_014376_1_3332 and NC_014376_1_3333) | -
Imidazoleglycerol-phosphate dehydratase | D-erythro-1-(Imidazol-4-yl)glycerol 3-phosphate -> H2O + 3-(Imidazol-4-yl)-2-oxopropyl phosphate | cytosol | 4.2.1.19 | NC_014376_1_1960 | -